pyrimidine deoxyribonucleosides degradation in an organism or community that the file does not name
Subsystem of Faecimonas_intestinavium_corn_gapFilled_adapted (ParkinsonLab/Chicken_microbiome), a genome-scale metabolic model of an organism or community that the file does not name. It holds 9 reactions and 2 genes.

- Phosphate + Thymidine <=> Thymine + deoxyribose-1-phosphate in the cytosol. thymidine:phosphate deoxy-alpha-D-ribosyltransferase (EC 2.4.2.2, 2.4.2.4), encoded by k141_485_44430_43258.
- Phosphate + Deoxyguanosine <=> deoxyribose-1-phosphate + Guanine in the cytosol. Deoxyguanosine:orthophosphate ribosyltransferase (EC 2.4.2.2, 2.4.2.4), encoded by k141_458_594_1304 or k141_485_44430_43258.
- Phosphate + Deoxyuridine <=> Uracil + deoxyribose-1-phosphate in the cytosol. deoxyuridine:orthophosphate 2-deoxy-D-ribosyltransferase (EC 2.4.2.2, 2.4.2.4), encoded by k141_458_594_1304 or k141_485_44430_43258.
- Phosphate + Uridine <=> Ribose 1-phosphate + Uracil in the cytosol. Uridine:phosphate alpha-D-ribosyltransferase (EC 2.4.2.2, 2.4.2.3), encoded by k141_485_44430_43258.
- Phosphate + Cytidine <=> Ribose 1-phosphate + Cytosine in the cytosol. Cytidine:orthophosphate alpha-D-ribosyltransferase (EC 2.4.2.3, 2.4.2.2), encoded by k141_485_44430_43258.
- Phosphate + Deoxyinosine <=> deoxyribose-1-phosphate + HYXN in the cytosol. Deoxyinosine:orthophosphate ribosyltransferase (EC 2.4.2.2, 2.4.2.4), encoded by k141_458_594_1304 or k141_485_44430_43258.
- deoxyribose-1-phosphate + 5-FU <=> Phosphate + Floxuridine in the cytosol. 5-fluorodeoxyuridine:phosphate deoxy-alpha-D-ribosyltransferase (EC 2.4.2.2, 2.4.2.4), encoded by k141_485_44430_43258.
- Phosphate + N-D-Ribosylpyrimidine => H+ + Ribose 1-phosphate + Pyrimidine in the cytosol. Pyrimidine-nucleoside:orthophosphate alpha-D-ribosyltransferase (EC 2.4.2.3, 2.4.2.2), encoded by k141_485_44430_43258.
- Phosphate + Doxifluridine <=> 5-FU + 5-Deoxyribose-1-phosphate in the cytosol. 5'-deoxy-5-fluorouridine:phosphate deoxy-alpha-D-ribosyltransferase (EC 2.4.2.2, 2.4.2.4), encoded by k141_485_44430_43258.

Genes: k141_485_44430_43258, k141_458_594_1304